One subsystem of Path2Models BMID000000140789, a genome-scale metabolic model of Cyanothece sp. (strain ATCC 51142): 1 reaction and 1 gene.
The model assigns no subsystems; reactions are grouped by the KEGG pathway of their KEGG reaction, so a group may be only a fragment of its pathway. Arrows are two-way because the pipeline did not curate directions.

1. delta2-isopentenyl-diphosphate:tRNA isopentenyltransferase, EC 2.5.1.75, 2.5.1.8
   Dimethylallyl diphosphate + polynucleotide <-> diphosphate(3-) + tRNA containing 6-isopentenyladenosine  (intracellular)
   Genes: cce_1871

Subsystem: Zeatin biosynthesis